Organism: Rattus norvegicus
Category: Metabolic

Summary:
A triglyceride (TG, triacylglycerol, TAG, or triacylglyceride) is an ester derived from glycerol and three fatty acids. Triglycerides are the main constituents of body fat in humans and other animals, as well as vegetable fat. They are also present in the blood to enable the bidirectional transference of adipose fat and blood glucose from the liver, and are a major component of human skin oils (Wikipedia). De novo biosynthesis of triglycerides is also known as the phosphatidic acid pathway, and it is mainly associated with the liver and adipose tissue. All membrane-localized enzymes are coloured dark green in the image. First, dihydroxyacetone phosphate (or glycerone phosphate) from glycolysis is used by the cytosolic enzyme glycerol-3-phosphate dehydrogenase [NAD(+)] to synthesize sn-glycerol 3-phosphate. Second, the mitochondrial outer membrane enzyme glycerol-3-phosphate acyltransferase esterifies an acyl-group to the sn-1 position of sn-glycerol 3-phosphate to form 1-acyl-sn-glycerol 3-phosphate (lysophosphatidic acid or LPA). The next three steps are localized to the endoplasmic reticulum membrane. The enzyme 1-acyl-sn-glycerol-3-phosphate acyltransferase converts LPA into phosphatidic acid (1,2-diacyl-sn-glycerol 3-phosphate) by esterifying an acyl-group to the sn-2 position of the glycerol backbone. Next, magnesium-dependent phosphatidate phosphatase catalyzes the conversion of phosphatidic acid into diacylglycerol. Last, the enzyme diacylglycerol O-acyltransferase synthesizes triacylglycerol from diacylglycerol and a fatty acyl-CoA.

Proteins:
Glycerol-3-phosphate dehydrogenase [NAD(+)] (Gpd1l, D3ZAP9); Glycerol-3-phosphate acyltransferase 2, mitochondrial (Gpat2, D3ZI76); 1-acylglycerol-3-phosphate O-acyltransferase 1; Lipin 2; Diacylglycerol O-acyltransferase 1 (Dgat1, Q9ERM3)

Metabolites:
Arachidonyl-CoA; Coenzyme A; DG(16:1(9Z)/18:1(9Z)/0:0); Dihydroxyacetone phosphate; Glycerol 3-phosphate; Hydrogen Ion; LPA(16:1(9Z)/0:0); NAD; NADH; Oleoyl-CoA; PA(16:1(9Z)/18:1(9Z)); Palmitoleyl-CoA; Phosphate; TG(16:1(9Z)/18:1(9Z)/20:4(5Z,8Z,11Z,14Z))[iso6]; Water

Steps:
1. NADH + Dihydroxyacetone phosphate + Hydrogen Ion => NAD + Glycerol 3-phosphate; catalyst: Glycerol-3-phosphate dehydrogenase [NAD(+)], cytoplasmic (Gpd1l)
2. Palmitoleyl-CoA + Glycerol 3-phosphate => Coenzyme A + LPA(16:1(9Z)/0:0); catalyst: Glycerol-3-phosphate acyltransferase 2, mitochondrial (Gpat2)
3. Transport: LPA(16:1(9Z)/0:0) [Mitochondrial Outer Membrane] => LPA(16:1(9Z)/0:0) [Endoplasmic Reticulum Membrane]
4. LPA(16:1(9Z)/0:0) + Oleoyl-CoA => Coenzyme A + PA(16:1(9Z)/18:1(9Z)); catalyst: 1-acylglycerol-3-phosphate O-acyltransferase 1
5. PA(16:1(9Z)/18:1(9Z)) + Water => DG(16:1(9Z)/18:1(9Z)/0:0) + Phosphate; catalyst: Lipin 2
6. Arachidonyl-CoA + DG(16:1(9Z)/18:1(9Z)/0:0) => Coenzyme A + TG(16:1(9Z)/18:1(9Z)/20:4(5Z,8Z,11Z,14Z))[iso6]; catalyst: Diacylglycerol O-acyltransferase (Dgat1)

Linked pathways:
Glycolysis via Dihydroxyacetone phosphate

Pathway: De Novo Triacylglycerol Biosynthesis TG(16:1(9Z)/18:1(9Z)/20:4(5Z,8Z,11Z,14Z)) (SMP0089567, PW090587)